Path2Models BMID000000140499: Glycerolipid metabolism (part 2 of 10)
Organism: Bacillus cereus (strain AH820)
14 reactions and 5727 genes.
The model assigns no subsystems; reactions are grouped by the KEGG pathway of their KEGG reaction, so a group may be only a fragment of its pathway. Arrows are two-way because the pipeline did not curate directions.

(continued) or MetaCyc_GHSL_1385_MONOMER_699 or MetaCyc_GHSL_1385_MONOMER_700 or MetaCyc_GHSL_1385_MONOMER_701 or MetaCyc_GHSL_1385_MONOMER_702 or MetaCyc_GHSL_1385_MONOMER_703 or MetaCyc_GHSL_1385_MONOMER_704 or MetaCyc_GHSL_1385_MONOMER_705 or MetaCyc_GHSL_1385_MONOMER_706 or MetaCyc_GHSL_1385_MONOMER_707 or MetaCyc_GHSL_1385_MONOMER_708 or MetaCyc_GHSL_1385_MONOMER_709 or MetaCyc_GHSL_1385_MONOMER_710 or MetaCyc_GHSL_1385_MONOMER_711 or MetaCyc_GHSL_1385_MONOMER_712 or MetaCyc_GHSL_1385_MONOMER_713 or MetaCyc_GHSL_1385_MONOMER_714 or MetaCyc_GHSL_1385_MONOMER_715 or MetaCyc_GHSL_1385_MONOMER_716 or MetaCyc_GHSL_1385_MONOMER_717 or MetaCyc_GHSL_1385_MONOMER_718 or MetaCyc_GHSL_1385_MONOMER_719 or MetaCyc_GHSL_1385_MONOMER_720 or MetaCyc_GHSL_1385_MONOMER_721 or MetaCyc_GHSL_1385_MONOMER_722 or MetaCyc_GHSL_1385_MONOMER_723 or MetaCyc_GHSL_1385_MONOMER_724 or MetaCyc_GHSL_1385_MONOMER_725 or MetaCyc_GHSL_1385_MONOMER_726 or MetaCyc_GHSL_1385_MONOMER_727 or MetaCyc_GHSL_1385_MONOMER_728 or MetaCyc_GHSL_1385_MONOMER_729 or MetaCyc_GHSL_1385_MONOMER_730 or MetaCyc_GHSL_1385_MONOMER_731 or MetaCyc_GHSL_1385_MONOMER_732 or MetaCyc_GHSL_1385_MONOMER_733 or MetaCyc_GHSL_1385_MONOMER_734 or MetaCyc_GHSL_1385_MONOMER_735 or MetaCyc_GHSL_1385_MONOMER_736 or MetaCyc_GHSL_1385_MONOMER_737 or MetaCyc_GHSL_1385_MONOMER_738 or MetaCyc_GHSL_1385_MONOMER_739 or MetaCyc_GHSL_1385_MONOMER_740 or MetaCyc_GHSL_1385_MONOMER_741 or MetaCyc_GHSL_1385_MONOMER_742 or MetaCyc_GHSL_1385_MONOMER_743 or MetaCyc_GHSL_1385_MONOMER_744 or MetaCyc_GHSL_1385_MONOMER_745 or MetaCyc_GHSL_1385_MONOMER_746 or MetaCyc_GHSL_1385_MONOMER_747 or MetaCyc_GHSL_1385_MONOMER_748 or MetaCyc_GHSL_1385_MONOMER_749 or MetaCyc_GHSL_1385_MONOMER_750 or MetaCyc_GHSL_1385_MONOMER_751 or MetaCyc_GHSL_1385_MONOMER_752 or MetaCyc_GHSL_1385_MONOMER_753 or MetaCyc_GHSL_1385_MONOMER_754 or MetaCyc_GHSL_1385_MONOMER_755 or MetaCyc_GHSL_1385_MONOMER_756 or MetaCyc_GHSL_1385_MONOMER_757 or MetaCyc_GHSL_1385_MONOMER_758 or MetaCyc_GHSL_1385_MONOMER_759 or MetaCyc_GHSL_1385_MONOMER_760 or MetaCyc_GHSL_1385_MONOMER_761 or MetaCyc_GHSL_1385_MONOMER_762 or MetaCyc_GHSL_1385_MONOMER_763 or MetaCyc_GHSL_1385_MONOMER_764 or MetaCyc_GHSL_1385_MONOMER_765 or MetaCyc_GHSL_1385_MONOMER_766 or MetaCyc_GHSL_1385_MONOMER_767 or MetaCyc_GHSL_1385_MONOMER_768 or MetaCyc_GHSL_1385_MONOMER_769 or MetaCyc_GHSL_1385_MONOMER_770 or MetaCyc_GHSL_1385_MONOMER_771 or MetaCyc_GHSL_1385_MONOMER_772 or MetaCyc_GHSL_1385_MONOMER_773 or MetaCyc_GHSL_1385_MONOMER_774 or MetaCyc_GHSL_1385_MONOMER_775 or MetaCyc_GHSL_1385_MONOMER_776 or MetaCyc_GHSL_1385_MONOMER_777 or MetaCyc_GHSL_1385_MONOMER_778 or MetaCyc_GHSL_1385_MONOMER_779 or MetaCyc_GHSL_1385_MONOMER_780 or MetaCyc_GHSL_1385_MONOMER_781 or MetaCyc_GHSL_1385_MONOMER_782 or MetaCyc_GHSL_1385_MONOMER_783 or MetaCyc_GHSL_1385_MONOMER_784 or MetaCyc_GHSL_1385_MONOMER_785 or MetaCyc_GHSL_1385_MONOMER_786 or MetaCyc_GHSL_1385_MONOMER_787 or MetaCyc_GHSL_1385_MONOMER_788 or MetaCyc_GHSL_1385_MONOMER_789 or MetaCyc_GHSL_1385_MONOMER_790 or MetaCyc_GHSL_1385_MONOMER_791 or MetaCyc_GHSL_1385_MONOMER_792 or MetaCyc_GHSL_1385_MONOMER_793 or MetaCyc_GHSL_1385_MONOMER_794 or MetaCyc_GHSL_1385_MONOMER_795 or MetaCyc_GHSL_1385_MONOMER_796 or MetaCyc_GHSL_1385_MONOMER_797 or MetaCyc_GHSL_1385_MONOMER_798 or MetaCyc_GHSL_1385_MONOMER_799 or MetaCyc_GHSL_1385_MONOMER_800 or MetaCyc_GHSL_1385_MONOMER_801 or MetaCyc_GHSL_1385_MONOMER_802 or MetaCyc_GHSL_1385_MONOMER_803 or MetaCyc_GHSL_1385_MONOMER_804 or MetaCyc_GHSL_1385_MONOMER_805 or MetaCyc_GHSL_1385_MONOMER_806 or MetaCyc_GHSL_1385_MONOMER_807 or MetaCyc_GHSL_1385_MONOMER_808 or MetaCyc_GHSL_1385_MONOMER_809 or MetaCyc_GHSL_1385_MONOMER_810 or MetaCyc_GHSL_1385_MONOMER_811 or MetaCyc_GHSL_1385_MONOMER_812 or MetaCyc_GHSL_1385_MONOMER_813 or MetaCyc_GHSL_1385_MONOMER_814 or MetaCyc_GHSL_1385_MONOMER_815 or MetaCyc_GHSL_1385_MONOMER_816 or MetaCyc_GHSL_1385_MONOMER_817 or MetaCyc_GHSL_1385_MONOMER_818 or MetaCyc_GHSL_1385_MONOMER_819 or MetaCyc_GHSL_1385_MONOMER_820 or MetaCyc_GHSL_1385_MONOMER_821 or MetaCyc_GHSL_1385_MONOMER_822 or MetaCyc_GHSL_1385_MONOMER_823 or MetaCyc_GHSL_1385_MONOMER_824 or MetaCyc_GHSL_1385_MONOMER_825 or MetaCyc_GHSL_1385_MONOMER_826 or MetaCyc_GHSL_1385_MONOMER_827 or MetaCyc_GHSL_1385_MONOMER_828 or MetaCyc_GHSL_1385_MONOMER_829 or MetaCyc_GHSL_1385_MONOMER_830 or MetaCyc_GHSL_1385_MONOMER_831 or MetaCyc_GHSL_1385_MONOMER_832 or MetaCyc_GHSL_1385_MONOMER_833 or MetaCyc_GHSL_1385_MONOMER_834 or MetaCyc_GHSL_1385_MONOMER_835 or MetaCyc_GHSL_1385_MONOMER_836 or MetaCyc_GHSL_1385_MONOMER_837 or MetaCyc_GHSL_1385_MONOMER_838 or MetaCyc_GHSL_1385_MONOMER_839 or MetaCyc_GHSL_1385_MONOMER_840 or MetaCyc_GHSL_1385_MONOMER_841 or MetaCyc_GHSL_1385_MONOMER_842 or MetaCyc_GHSL_1385_MONOMER_843 or MetaCyc_GHSL_1385_MONOMER_844 or MetaCyc_GHSL_1385_MONOMER_845 or MetaCyc_GHSL_1385_MONOMER_846 or MetaCyc_GHSL_1385_MONOMER_847 or MetaCyc_GHSL_1385_MONOMER_848 or MetaCyc_GHSL_1385_MONOMER_849 or MetaCyc_GHSL_1385_MONOMER_850 or MetaCyc_GHSL_1385_MONOMER_851 or MetaCyc_GHSL_1385_MONOMER_852 or MetaCyc_GHSL_1385_MONOMER_853 or MetaCyc_GHSL_1385_MONOMER_854 or MetaCyc_GHSL_1385_MONOMER_855 or MetaCyc_GHSL_1385_MONOMER_856 or MetaCyc_GHSL_1385_MONOMER_857 or MetaCyc_GHSL_1385_MONOMER_858 or MetaCyc_GHSL_1385_MONOMER_859 or MetaCyc_GHSL_1385_MONOMER_860 or MetaCyc_GHSL_1385_MONOMER_861 or MetaCyc_GHSL_1385_MONOMER_862 or MetaCyc_GHSL_1385_MONOMER_863 or MetaCyc_GHSL_1385_MONOMER_864 or MetaCyc_GHSL_1385_MONOMER_865 or MetaCyc_GHSL_1385_MONOMER_866 or MetaCyc_GHSL_1385_MONOMER_867 or MetaCyc_GHSL_1385_MONOMER_868 or MetaCyc_GHSL_1385_MONOMER_869 or MetaCyc_GHSL_1385_MONOMER_870 or MetaCyc_GHSL_1385_MONOMER_871 or MetaCyc_GHSL_1385_MONOMER_872 or MetaCyc_GHSL_1385_MONOMER_873 or MetaCyc_GHSL_1385_MONOMER_874 or MetaCyc_GHSL_1385_MONOMER_875 or MetaCyc_GHSL_1385_MONOMER_876 or MetaCyc_GHSL_1385_MONOMER_877 or MetaCyc_GHSL_1385_MONOMER_878 or MetaCyc_GHSL_1385_MONOMER_879 or MetaCyc_GHSL_1385_MONOMER_880 or MetaCyc_GHSL_1385_MONOMER_881 or MetaCyc_GHSL_1385_MONOMER_882 or MetaCyc_GHSL_1385_MONOMER_883 or MetaCyc_GHSL_1385_MONOMER_884 or MetaCyc_GHSL_1385_MONOMER_885 or MetaCyc_GHSL_1385_MONOMER_886 or MetaCyc_GHSL_1385_MONOMER_887 or MetaCyc_GHSL_1385_MONOMER_888 or MetaCyc_GHSL_1385_MONOMER_889 or MetaCyc_GHSL_1385_MONOMER_890 or MetaCyc_GHSL_1385_MONOMER_891 or MetaCyc_GHSL_1385_MONOMER_892 or MetaCyc_GHSL_1385_MONOMER_893 or MetaCyc_GHSL_1385_MONOMER_894 or MetaCyc_GHSL_1385_MONOMER_895 or MetaCyc_GHSL_1385_MONOMER_896 or MetaCyc_GHSL_1385_MONOMER_897 or MetaCyc_GHSL_1385_MONOMER_898 or MetaCyc_GHSL_1385_MONOMER_899 or MetaCyc_GHSL_1385_MONOMER_900 or MetaCyc_GHSL_1385_MONOMER_901 or MetaCyc_GHSL_1385_MONOMER_902 or MetaCyc_GHSL_1385_MONOMER_903 or MetaCyc_GHSL_1385_MONOMER_904 or MetaCyc_GHSL_1385_MONOMER_905 or MetaCyc_GHSL_1385_MONOMER_906 or MetaCyc_GHSL_1385_MONOMER_907 or MetaCyc_GHSL_1385_MONOMER_908 or MetaCyc_GHSL_1385_MONOMER_909 or MetaCyc_GHSL_1385_MONOMER_910 or MetaCyc_GHSL_1385_MONOMER_911 or MetaCyc_GHSL_1385_MONOMER_912 or MetaCyc_GHSL_1385_MONOMER_913 or MetaCyc_GHSL_1385_MONOMER_914 or MetaCyc_GHSL_1385_MONOMER_915 or MetaCyc_GHSL_1385_MONOMER_916 or MetaCyc_GHSL_1385_MONOMER_917 or MetaCyc_GHSL_1385_MONOMER_918 or MetaCyc_GHSL_1385_MONOMER_919 or MetaCyc_GHSL_1385_MONOMER_920 or MetaCyc_GHSL_1385_MONOMER_921 or MetaCyc_GHSL_1385_MONOMER_922 or MetaCyc_GHSL_1385_MONOMER_923 or MetaCyc_GHSL_1385_MONOMER_924 or MetaCyc_GHSL_1385_MONOMER_925 or MetaCyc_GHSL_1385_MONOMER_926 or MetaCyc_GHSL_1385_MONOMER_927 or MetaCyc_GHSL_1385_MONOMER_928 or MetaCyc_GHSL_1385_MONOMER_929 or MetaCyc_GHSL_1385_MONOMER_930 or MetaCyc_GHSL_1385_MONOMER_931 or MetaCyc_GHSL_1385_MONOMER_932 or MetaCyc_GHSL_1385_MONOMER_933 or MetaCyc_GHSL_1385_MONOMER_934 or MetaCyc_GHSL_1385_MONOMER_935 or MetaCyc_GHSL_1385_MONOMER_936 or MetaCyc_GHSL_1385_MONOMER_937 or MetaCyc_GHSL_1385_MONOMER_938 or MetaCyc_GHSL_1385_MONOMER_939 or MetaCyc_GHSL_1385_MONOMER_940 or MetaCyc_GHSL_1385_MONOMER_941 or MetaCyc_GHSL_1385_MONOMER_942 or MetaCyc_GHSL_1385_MONOMER_943 or MetaCyc_GHSL_1385_MONOMER_944 or MetaCyc_GHSL_1385_MONOMER_945 or MetaCyc_GHSL_1385_MONOMER_946 or MetaCyc_GHSL_1385_MONOMER_947 or MetaCyc_GHSL_1385_MONOMER_948 or MetaCyc_GHSL_1385_MONOMER_949 or MetaCyc_GHSL_1385_MONOMER_950 or MetaCyc_GHSL_1385_MONOMER_951 or MetaCyc_GHSL_1385_MONOMER_952 or MetaCyc_GHSL_1385_MONOMER_953 or MetaCyc_GHSL_1385_MONOMER_954 or MetaCyc_GHSL_1385_MONOMER_955 or MetaCyc_GHSL_1385_MONOMER_956 or MetaCyc_GHSL_1385_MONOMER_957 or MetaCyc_GHSL_1385_MONOMER_958 or MetaCyc_GHSL_1385_MONOMER_959 or MetaCyc_GHSL_1385_MONOMER_960 or MetaCyc_GHSL_1385_MONOMER_961 or MetaCyc_GHSL_1385_MONOMER_962 or MetaCyc_GHSL_1385_MONOMER_963 or MetaCyc_GHSL_1385_MONOMER_964 or MetaCyc_GHSL_1385_MONOMER_965 or MetaCyc_GHSL_1385_MONOMER_966 or MetaCyc_GHSL_1385_MONOMER_967 or MetaCyc_GHSL_1385_MONOMER_968 or MetaCyc_GHSL_1385_MONOMER_969 or MetaCyc_GHSL_1385_MONOMER_970 or MetaCyc_GHSL_1385_MONOMER_971 or MetaCyc_GHSL_1385_MONOMER_972 or MetaCyc_GHSL_1385_MONOMER_973 or MetaCyc_GHSL_1385_MONOMER_974 or MetaCyc_GHSL_1385_MONOMER_975 or MetaCyc_GHSL_1385_MONOMER_976 or MetaCyc_GHSL_1385_MONOMER_977 or MetaCyc_GHSL_1385_MONOMER_978 or MetaCyc_GHSL_1385_MONOMER_979 or MetaCyc_GHSL_1385_MONOMER_980 or MetaCyc_GHSL_1385_MONOMER_981 or MetaCyc_GHSL_1385_MONOMER_982 or MetaCyc_GHSL_1385_MONOMER_983 or MetaCyc_GHSL_1385_MONOMER_984 or MetaCyc_GHSL_1385_MONOMER_985 or MetaCyc_GHSL_1385_MONOMER_986 or MetaCyc_GHSL_1385_MONOMER_987 or MetaCyc_GHSL_1385_MONOMER_988 or MetaCyc_GHSL_1385_MONOMER_989 or MetaCyc_GHSL_1385_MONOMER_990 or MetaCyc_GHSL_1385_MONOMER_991 or MetaCyc_GHSL_1385_MONOMER_992 or MetaCyc_GHSL_1385_MONOMER_993 or MetaCyc_GHSL_1385_MONOMER_994 or MetaCyc_GHSL_1385_MONOMER_995 or MetaCyc_GHSL_1385_MONOMER_996 or MetaCyc_GHSL_1385_MONOMER_997 or MetaCyc_GHSL_1385_MONOMER_998 or MetaCyc_GHSL_1385_MONOMER_999 or MetaCyc_GHSL_1385_MONOMER_1000 or MetaCyc_GHSL_1385_MONOMER_1001 or MetaCyc_GHSL_1385_MONOMER_1002 or MetaCyc_GHSL_1385_MONOMER_1003 or MetaCyc_GHSL_1385_MONOMER_1004 or MetaCyc_GHSL_1385_MONOMER_1005 or MetaCyc_GHSL_1385_MONOMER_1006 or MetaCyc_GHSL_1385_MONOMER_1007 or MetaCyc_GHSL_1385_MONOMER_1008 or MetaCyc_GHSL_1385_MONOMER_1009 or MetaCyc_GHSL_1385_MONOMER_1010 or MetaCyc_GHSL_1385_MONOMER_1011 or MetaCyc_GHSL_1385_MONOMER_1012 or MetaCyc_GHSL_1385_MONOMER_1013 or MetaCyc_GHSL_1385_MONOMER_1014 or MetaCyc_GHSL_1385_MONOMER_1015 or MetaCyc_GHSL_1385_MONOMER_1016 or MetaCyc_GHSL_1385_MONOMER_1017 or MetaCyc_GHSL_1385_MONOMER_1018 or MetaCyc_GHSL_1385_MONOMER_1019 or MetaCyc_GHSL_1385_MONOMER_1020 or MetaCyc_GHSL_1385_MONOMER_1021 or MetaCyc_GHSL_1385_MONOMER_1022 or MetaCyc_GHSL_1385_MONOMER_1023 or MetaCyc_GHSL_1385_MONOMER_1024 or MetaCyc_GHSL_1385_MONOMER_1025 or MetaCyc_GHSL_1385_MONOMER_1026 or MetaCyc_GHSL_1385_MONOMER_1027 or MetaCyc_GHSL_1385_MONOMER_1028 or MetaCyc_GHSL_1385_MONOMER_1029 or MetaCyc_GHSL_1385_MONOMER_1030 or MetaCyc_GHSL_1385_MONOMER_1031 or MetaCyc_GHSL_1385_MONOMER_1032 or MetaCyc_GHSL_1385_MONOMER_1033 or MetaCyc_GHSL_1385_MONOMER_1034 or MetaCyc_GHSL_1385_MONOMER_1035 or MetaCyc_GHSL_1385_MONOMER_1036 or MetaCyc_GHSL_1385_MONOMER_1037 or MetaCyc_GHSL_1385_MONOMER_1038 or MetaCyc_GHSL_1385_MONOMER_1039 or MetaCyc_GHSL_1385_MONOMER_1040 or MetaCyc_GHSL_1385_MONOMER_1041 or MetaCyc_GHSL_1385_MONOMER_1042 or MetaCyc_GHSL_1385_MONOMER_1043 or MetaCyc_GHSL_1385_MONOMER_1044 or MetaCyc_GHSL_1385_MONOMER_1045 or MetaCyc_GHSL_1385_MONOMER_1046 or MetaCyc_GHSL_1385_MONOMER_1047 or MetaCyc_GHSL_1385_MONOMER_1048 or MetaCyc_GHSL_1385_MONOMER_1049 or MetaCyc_GHSL_1385_MONOMER_1050 or MetaCyc_GHSL_1385_MONOMER_1051 or MetaCyc_GHSL_1385_MONOMER_1052 or MetaCyc_GHSL_1385_MONOMER_1053 or MetaCyc_GHSL_1385_MONOMER_1054 or MetaCyc_GHSL_1385_MONOMER_1055 or MetaCyc_GHSL_1385_MONOMER_1056 or MetaCyc_GHSL_1385_MONOMER_1057 or MetaCyc_GHSL_1385_MONOMER_1058 or MetaCyc_GHSL_1385_MONOMER_1059 or MetaCyc_GHSL_1385_MONOMER_1060 or MetaCyc_GHSL_1385_MONOMER_1061 or MetaCyc_GHSL_1385_MONOMER_1062 or MetaCyc_GHSL_1385_MONOMER_1063 or MetaCyc_GHSL_1385_MONOMER_1064 or MetaCyc_GHSL_1385_MONOMER_1065 or MetaCyc_GHSL_1385_MONOMER_1066 or MetaCyc_GHSL_1385_MONOMER_1067 or MetaCyc_GHSL_1385_MONOMER_1068 or MetaCyc_GHSL_1385_MONOMER_1069 or MetaCyc_GHSL_1385_MONOMER_1070 or MetaCyc_GHSL_1385_MONOMER_1071 or MetaCyc_GHSL_1385_MONOMER_1072 or MetaCyc_GHSL_1385_MONOMER_1073 or MetaCyc_GHSL_1385_MONOMER_1074 or MetaCyc_GHSL_1385_MONOMER_1075 or MetaCyc_GHSL_1385_MONOMER_1076 or MetaCyc_GHSL_1385_MONOMER_1077 or MetaCyc_GHSL_1385_MONOMER_1078 or MetaCyc_GHSL_1385_MONOMER_1079 or MetaCyc_GHSL_1385_MONOMER_1080 or MetaCyc_GHSL_1385_MONOMER_1081 or MetaCyc_GHSL_1385_MONOMER_1082 or MetaCyc_GHSL_1385_MONOMER_1083 or MetaCyc_GHSL_1385_MONOMER_1084 or MetaCyc_GHSL_1385_MONOMER_1085 or MetaCyc_GHSL_1385_MONOMER_1086 or MetaCyc_GHSL_1385_MONOMER_1087 or MetaCyc_GHSL_1385_MONOMER_1088 or MetaCyc_GHSL_1385_MONOMER_1089 or MetaCyc_GHSL_1385_MONOMER_1090 or MetaCyc_GHSL_1385_MONOMER_1091 or MetaCyc_GHSL_1385_MONOMER_1092 or MetaCyc_GHSL_1385_MONOMER_1093 or MetaCyc_GHSL_1385_MONOMER_1094 or MetaCyc_GHSL_1385_MONOMER_1095 or MetaCyc_GHSL_1385_MONOMER_1096 or MetaCyc_GHSL_1385_MONOMER_1097 or MetaCyc_GHSL_1385_MONOMER_1098 or MetaCyc_GHSL_1385_MONOMER_1099 or MetaCyc_GHSL_1385_MONOMER_1100 or MetaCyc_GHSL_1385_MONOMER_1101 or MetaCyc_GHSL_1385_MONOMER_1102 or MetaCyc_GHSL_1385_MONOMER_1103 or MetaCyc_GHSL_1385_MONOMER_1104 or MetaCyc_GHSL_1385_MONOMER_1105 or MetaCyc_GHSL_1385_MONOMER_1106 or MetaCyc_GHSL_1385_MONOMER_1107 or MetaCyc_GHSL_1385_MONOMER_1108 or MetaCyc_GHSL_1385_MONOMER_1109 or MetaCyc_GHSL_1385_MONOMER_1110 or MetaCyc_GHSL_1385_MONOMER_1111 or MetaCyc_GHSL_1385_MONOMER_1112 or MetaCyc_GHSL_1385_MONOMER_1113 or MetaCyc_GHSL_1385_MONOMER_1114 or MetaCyc_GHSL_1385_MONOMER_1115 or MetaCyc_GHSL_1385_MONOMER_1116 or MetaCyc_GHSL_1385_MONOMER_1117 or MetaCyc_GHSL_1385_MONOMER_1118 or MetaCyc_GHSL_1385_MONOMER_1119 or MetaCyc_GHSL_1385_MONOMER_1120 or MetaCyc_GHSL_1385_MONOMER_1121 or MetaCyc_GHSL_1385_MONOMER_1122 or MetaCyc_GHSL_1385_MONOMER_1123 or MetaCyc_GHSL_1385_MONOMER_1124 or MetaCyc_GHSL_1385_MONOMER_1125 or MetaCyc_GHSL_1385_MONOMER_1126 or MetaCyc_GHSL_1385_MONOMER_1127 or MetaCyc_GHSL_1385_MONOMER_1128 or MetaCyc_GHSL_1385_MONOMER_1129 or MetaCyc_GHSL_1385_MONOMER_1130 or MetaCyc_GHSL_1385_MONOMER_1131 or MetaCyc_GHSL_1385_MONOMER_1132 or MetaCyc_GHSL_1385_MONOMER_1133 or MetaCyc_GHSL_1385_MONOMER_1134 or MetaCyc_GHSL_1385_MONOMER_1135 or MetaCyc_GHSL_1385_MONOMER_1136 or MetaCyc_GHSL_1385_MONOMER_1137 or MetaCyc_GHSL_1385_MONOMER_1138 or MetaCyc_GHSL_1385_MONOMER_1139 or MetaCyc_GHSL_1385_MONOMER_1140 or MetaCyc_GHSL_1385_MONOMER_1141 or MetaCyc_GHSL_1385_MONOMER_1142 or MetaCyc_GHSL_1385_MONOMER_1143 or MetaCyc_GHSL_1385_MONOMER_1144 or MetaCyc_GHSL_1385_MONOMER_1145 or MetaCyc_GHSL_1385_MONOMER_1146 or MetaCyc_GHSL_1385_MONOMER_1147 or MetaCyc_GHSL_1385_MONOMER_1148 or MetaCyc_GHSL_1385_MONOMER_1149 or MetaCyc_GHSL_1385_MONOMER_1150 or MetaCyc_GHSL_1385_MONOMER_1151 or MetaCyc_GHSL_1385_MONOMER_1152 or MetaCyc_GHSL_1385_MONOMER_1153 or MetaCyc_GHSL_1385_MONOMER_1154 or MetaCyc_GHSL_1385_MONOMER_1155 or MetaCyc_GHSL_1385_MONOMER_1156 or MetaCyc_GHSL_1385_MONOMER_1157 or MetaCyc_GHSL_1385_MONOMER_1158 or MetaCyc_GHSL_1385_MONOMER_1159 or MetaCyc_GHSL_1385_MONOMER_1160 or MetaCyc_GHSL_1385_MONOMER_1161 or MetaCyc_GHSL_1385_MONOMER_1162 or MetaCyc_GHSL_1385_MONOMER_1163 or MetaCyc_GHSL_1385_MONOMER_1164 or MetaCyc_GHSL_1385_MONOMER_1165 or MetaCyc_GHSL_1385_MONOMER_1166 or MetaCyc_GHSL_1385_MONOMER_1167 or MetaCyc_GHSL_1385_MONOMER_1168 or MetaCyc_GHSL_1385_MONOMER_1169 or MetaCyc_GHSL_1385_MONOMER_1170 or MetaCyc_GHSL_1385_MONOMER_1171 or MetaCyc_GHSL_1385_MONOMER_1172 or MetaCyc_GHSL_1385_MONOMER_1173 or MetaCyc_GHSL_1385_MONOMER_1174 or MetaCyc_GHSL_1385_MONOMER_1175 or MetaCyc_GHSL_1385_MONOMER_1176 or MetaCyc_GHSL_1385_MONOMER_1177 or MetaCyc_GHSL_1385_MONOMER_1178 or MetaCyc_GHSL_1385_MONOMER_1179 or MetaCyc_GHSL_1385_MONOMER_1180 or MetaCyc_GHSL_1385_MONOMER_1181 or MetaCyc_GHSL_1385_MONOMER_1182 or MetaCyc_GHSL_1385_MONOMER_1183 or MetaCyc_GHSL_1385_MONOMER_1184 or MetaCyc_GHSL_1385_MONOMER_1185 or MetaCyc_GHSL_1385_MONOMER_1186 or MetaCyc_GHSL_1385_MONOMER_1187 or MetaCyc_GHSL_1385_MONOMER_1188 or MetaCyc_GHSL_1385_MONOMER_1189 or MetaCyc_GHSL_1385_MONOMER_1190 or MetaCyc_GHSL_1385_MONOMER_1191 or MetaCyc_GHSL_1385_MONOMER_1192 or MetaCyc_GHSL_1385_MONOMER_1193 or MetaCyc_GHSL_1385_MONOMER_1194 or MetaCyc_GHSL_1385_MONOMER_1195 or MetaCyc_GHSL_1385_MONOMER_1196 or MetaCyc_GHSL_1385_MONOMER_1197 or MetaCyc_GHSL_1385_MONOMER_1198 or MetaCyc_GHSL_1385_MONOMER_1199 or MetaCyc_GHSL_1385_MONOMER_1200 or MetaCyc_GHSL_1385_MONOMER_1201 or MetaCyc_GHSL_1385_MONOMER_1202 or MetaCyc_GHSL_1385_MONOMER_1203 or MetaCyc_GHSL_1385_MONOMER_1204 or MetaCyc_GHSL_1385_MONOMER_1205 or MetaCyc_GHSL_1385_MONOMER_1206 or MetaCyc_GHSL_1385_MONOMER_1207 or MetaCyc_GHSL_1385_MONOMER_1208 or MetaCyc_GHSL_1385_MONOMER_1209 or MetaCyc_GHSL_1385_MONOMER_1210 or MetaCyc_GHSL_1385_MONOMER_1211 or MetaCyc_GHSL_1385_MONOMER_1212 or MetaCyc_GHSL_1385_MONOMER_1213 or MetaCyc_GHSL_1385_MONOMER_1214 or MetaCyc_GHSL_1385_MONOMER_1215 or MetaCyc_GHSL_1385_MONOMER_1216 or MetaCyc_GHSL_1385_MONOMER_1217 or MetaCyc_GHSL_1385_MONOMER_1218 or MetaCyc_GHSL_1385_MONOMER_1219 or MetaCyc_GHSL_1385_MONOMER_1220 or MetaCyc_GHSL_1385_MONOMER_1221 or MetaCyc_GHSL_1385_MONOMER_1222 or MetaCyc_GHSL_1385_MONOMER_1223 or MetaCyc_GHSL_1385_MONOMER_1224 or MetaCyc_GHSL_1385_MONOMER_1225 or MetaCyc_GHSL_1385_MONOMER_1226 or MetaCyc_GHSL_1385_MONOMER_1227 or MetaCyc_GHSL_1385_MONOMER_1228 or MetaCyc_GHSL_1385_MONOMER_1229 or MetaCyc_GHSL_1385_MONOMER_1230 or MetaCyc_GHSL_1385_MONOMER_1231 or MetaCyc_GHSL_1385_MONOMER_1232 or MetaCyc_GHSL_1385_MONOMER_1233 or MetaCyc_GHSL_1385_MONOMER_1234 or MetaCyc_GHSL_1385_MONOMER_1235 or MetaCyc_GHSL_1385_MONOMER_1236 or MetaCyc_GHSL_1385_MONOMER_1237 or MetaCyc_GHSL_1385_MONOMER_1238 or MetaCyc_GHSL_1385_MONOMER_1239 or MetaCyc_GHSL_1385_MONOMER_1240 or MetaCyc_GHSL_1385_MONOMER_1241 or MetaCyc_GHSL_1385_MONOMER_1242 or MetaCyc_GHSL_1385_MONOMER_1243 or MetaCyc_GHSL_1385_MONOMER_1244 or MetaCyc_GHSL_1385_MONOMER_1245 or MetaCyc_GHSL_1385_MONOMER_1246 or MetaCyc_GHSL_1385_MONOMER_1247 or MetaCyc_GHSL_1385_MONOMER_1248 or MetaCyc_GHSL_1385_MONOMER_1249 or MetaCyc_GHSL_1385_MONOMER_1250 or MetaCyc_GHSL_1385_MONOMER_1251 or MetaCyc_GHSL_1385_MONOMER_1252 or MetaCyc_GHSL_1385_MONOMER_1253 or MetaCyc_GHSL_1385_MONOMER_1254 or MetaCyc_GHSL_1385_MONOMER_1255 or MetaCyc_GHSL_1385_MONOMER_1256 or MetaCyc_GHSL_1385_MONOMER_1257 or MetaCyc_GHSL_1385_MONOMER_1258 or MetaCyc_GHSL_1385_MONOMER_1259 or MetaCyc_GHSL_1385_MONOMER_1260 or MetaCyc_GHSL_1385_MONOMER_1261 or MetaCyc_GHSL_1385_MONOMER_1262 or MetaCyc_GHSL_1385_MONOMER_1263 or MetaCyc_GHSL_1385_MONOMER_1264 or MetaCyc_GHSL_1385_MONOMER_1265 or MetaCyc_GHSL_1385_MONOMER_1266 or MetaCyc_GHSL_1385_MONOMER_1267 or MetaCyc_GHSL_1385_MONOMER_1268 or MetaCyc_GHSL_1385_MONOMER_1269 or MetaCyc_GHSL_1385_MONOMER_1270 or MetaCyc_GHSL_1385_MONOMER_1271 or MetaCyc_GHSL_1385_MONOMER_1272 or MetaCyc_GHSL_1385_MONOMER_1273 or MetaCyc_GHSL_1385_MONOMER_1274 or MetaCyc_GHSL_1385_MONOMER_1275 or MetaCyc_GHSL_1385_MONOMER_1276 or MetaCyc_GHSL_1385_MONOMER_1277 or MetaCyc_GHSL_1385_MONOMER_1278 or MetaCyc_GHSL_1385_MONOMER_1279 or MetaCyc_GHSL_1385_MONOMER_1280 or MetaCyc_GHSL_1385_MONOMER_1281 or MetaCyc_GHSL_1385_MONOMER_1282 or MetaCyc_GHSL_1385_MONOMER_1283 or MetaCyc_GHSL_1385_MONOMER_1284 or MetaCyc_GHSL_1385_MONOMER_1285 or MetaCyc_GHSL_1385_MONOMER_1286 or MetaCyc_GHSL_1385_MONOMER_1287 or MetaCyc_GHSL_1385_MONOMER_1288 or MetaCyc_GHSL_1385_MONOMER_1289 or MetaCyc_GHSL_1385_MONOMER_1290 or MetaCyc_GHSL_1385_MONOMER_1291 or MetaCyc_GHSL_1385_MONOMER_1292 or MetaCyc_GHSL_1385_MONOMER_1293 or MetaCyc_GHSL_1385_MONOMER_1294